One subsystem of iYL1228 (SophiaSantos/DesignOptimizationMicrobialCommunities), a genome-scale metabolic model of Klebsiella pneumoniae subsp. pneumoniae MGH 78578: 64 reactions and 63 genes.

1. chloride transport out via proton antiport (2:1) (periplasm)
   2 Chloride [periplasm] + H+ [cytoplasm] → 2 Chloride [cytoplasm] + H+ [periplasm]
   Genes: KPN_00170 or KPN_01576

2. phosphate transport via ABC system (uptake, periplasm), EC 3.6.3.27
   ATP [cytoplasm] + Phosphate [periplasm] + H2O [cytoplasm] → H+ [cytoplasm] + 2 Phosphate [cytoplasm] + ADP [cytoplasm]
   Genes: KPN_04130 and KPN_04131 and KPN_04132 and KPN_04133

3. sulfate transport via ABC system (periplasm), EC 3.6.3.25
   Sulfate [periplasm] + ATP [cytoplasm] + H2O [cytoplasm] → H+ [cytoplasm] + Phosphate [cytoplasm] + ADP [cytoplasm] + Sulfate [cytoplasm]
   Genes: (KPN_00777 and KPN_00778 and KPN_00779) or (KPN_02770 and KPN_02771 and KPN_02772 and KPN_02773) or (KPN_02770 and KPN_02771 and KPN_02772 and KPN_04008)

4. silver transport out via proton antiport
   silver [cytoplasm] + H+ [extracellular] → silver [extracellular] + H+ [cytoplasm]
   Genes: KPN_04736 and KPN_04737 and KPN_04738 and KPN_04739

5. thiosulfate transport via ABC system (periplasm), EC 3.6.3.25
   Thiosulfate [periplasm] + ATP [cytoplasm] + H2O [cytoplasm] → H+ [cytoplasm] + Thiosulfate [cytoplasm] + Phosphate [cytoplasm] + ADP [cytoplasm]
   Genes: (KPN_02770 and KPN_02771 and KPN_02772 and KPN_02773) or (KPN_02770 and KPN_02771 and KPN_02772 and KPN_04008)

6. molybdate transport via ABC system (periplasm), EC 3.6.3.29
   Molybdate [periplasm] + ATP [cytoplasm] + H2O [cytoplasm] → H+ [cytoplasm] + Phosphate [cytoplasm] + ADP [cytoplasm] + Molybdate [cytoplasm]
   Genes: (KPN_00777 and KPN_00778 and KPN_00779) or (KPN_02770 and KPN_02771 and KPN_02772 and KPN_02773) or (KPN_02770 and KPN_02771 and KPN_02772 and KPN_04008)

7. calcium (Ca+2) transport out via proton antiport (periplasm)
   Calcium [cytoplasm] + H+ [periplasm] → H+ [cytoplasm] + Calcium [periplasm]
   Genes: KPN_02229

8. calcium / sodium antiporter (1:1)
   Calcium [cytoplasm] + Sodium [periplasm] ⇌ Sodium [cytoplasm] + Calcium [periplasm]
   Genes: KPN_03606

9. tungstate transport via ABC system (periplasm), EC 3.6.3.55
   tungstate [periplasm] + ATP [cytoplasm] + H2O [cytoplasm] → H+ [cytoplasm] + tungstate [cytoplasm] + Phosphate [cytoplasm] + ADP [cytoplasm]
   Genes: KPN_00777 and KPN_00778 and KPN_00779

10. mercury (Hg+2) transport out via proton antiport (periplasm)
   Hg2+ [cytoplasm] + H+ [periplasm] → H+ [cytoplasm] + Hg2+ [periplasm]
   Genes: KPN_04222

11. sodium proton antiporter (H:NA is 1.5) (periplasm)
   2 Sodium [cytoplasm] + 3 H+ [periplasm] → 3 H+ [cytoplasm] + 2 Sodium [periplasm]
   Genes: KPN_02312

12. ferric 2,3-dihydroxybenzoylserine transport via ABC system (periplasm)
   ATP [cytoplasm] + ferric 2,3-dihydroxybenzoylserine [periplasm] + H2O [cytoplasm] → H+ [cytoplasm] + ferric 2,3-dihydroxybenzoylserine [cytoplasm] + Phosphate [cytoplasm] + ADP [cytoplasm]
   Genes: KPN_00606 and KPN_00607 and KPN_00608 and KPN_00610

13. ferroxamine transport via ABC system (periplasm)
   ATP [cytoplasm] + H2O [cytoplasm] + ferroxamine [periplasm] → H+ [cytoplasm] + ferroxamine [cytoplasm] + Phosphate [cytoplasm] + ADP [cytoplasm]
   Genes: KPN_00166 and KPN_00167 and KPN_00168

14. sodium proton antiporter (H:NA is 2) (periplasm)
   Sodium [cytoplasm] + 2 H+ [periplasm] → 2 H+ [cytoplasm] + Sodium [periplasm]
   Genes: KPN_00016

15. FMNH2-dependent monooxygenase, EC 1.14.14.5
   O2 + Reduced FMN + Isethionic acid → H+ + FMN + H2O + Sulfite + Glycolaldehyde  (cytoplasm)
   Genes: KPN_00971

16. Magnesium (Mg+2) ABC transporter (ubtake, periplasm), EC 3.6.3.2
   ATP [cytoplasm] + H2O [cytoplasm] + magnesium [periplasm] → magnesium [cytoplasm] + H+ [cytoplasm] + Phosphate [cytoplasm] + ADP [cytoplasm]
   Genes: KPN_04654

17. magnesium (Mg+2) transport in/out via proton antiport (periplasm)
   2 H+ [cytoplasm] + magnesium [periplasm] ⇌ magnesium [cytoplasm] + 2 H+ [periplasm]

18. FMNH2-dependent monooxygenase (methanesulfonate), EC 1.14.14.34, 1.14.14.5, 1.14.14.
   methanesulfonate + O2 + Reduced FMN → H+ + FMN + H2O + Formaldehyde + Sulfite  (cytoplasm)
   Genes: KPN_00971

19. FMNH2-dependent monooxygenase (butanesulfonate), EC 1.14.14.5
   O2 + Reduced FMN + butanesulfonate → H+ + FMN + Butanal + H2O + Sulfite  (cytoplasm)
   Genes: KPN_00971

20. FMNH2-dependent monooxygenase (ethanesulfonate)
   ethanesulfonate + O2 + Reduced FMN → Acetaldehyde + H+ + FMN + H2O + Sulfite  (cytoplasm)
   Genes: KPN_00971

21. FMNH2-dependent monooxygenase (sulfoacetate)
   sulfoacetate + O2 + Reduced FMN → H+ + FMN + H2O + Sulfite + Glyoxylate  (cytoplasm)
   Genes: KPN_00971

22. ferrichrome transport via ABC system (periplasm), EC 3.6.3.34
   ATP [cytoplasm] + H2O [cytoplasm] + Ferrichrome [periplasm] → Ferrichrome [cytoplasm] + H+ [cytoplasm] + Phosphate [cytoplasm] + ADP [cytoplasm]
   Genes: KPN_00166 and KPN_00167 and KPN_00168

23. Ferrichrome reductase
   2 Ferrichrome + Reduced riboflavin → Riboflavin + 2 Ferrichrome minus Fe(III) + 2 H+ + 2 Fe2+  (cytoplasm)

24. iron (Fe+2) transport out via proton antiport (periplasm)
   Fe2+ [cytoplasm] + H+ [periplasm] → H+ [cytoplasm] + Fe2+ [periplasm]
   Genes: KPN_04222

25. iron (II) transport via ABC system (periplasm)
   ATP [cytoplasm] + H2O [cytoplasm] + Fe2+ [periplasm] → H+ [cytoplasm] + Phosphate [cytoplasm] + ADP [cytoplasm] + Fe2+ [cytoplasm]
   Genes: KPN_03779

26. ferroxidase, EC 1.16.3.1
   O2 + 4 Fe2+ + 4 H+ → 2 H2O + 4 Fe3+  (periplasm)
   Genes: KPN_00131

27. iron (+2) transport in via permease (no H+)
   Fe2+ [periplasm] → Fe2+ [cytoplasm]
   Genes: KPN_03453

28. iron (II) transport in via proton symport (periplasm)
   Fe2+ [periplasm] + H+ [periplasm] → H+ [cytoplasm] + Fe2+ [cytoplasm]
   Genes: KPN_02743

29. Copper (Cu +1) ABC transporter (periplasm), EC 3.6.3.54
   ATP [cytoplasm] + Cu+ [cytoplasm] + H2O [cytoplasm] → H+ [cytoplasm] + Cu+ [periplasm] + Phosphate [cytoplasm] + ADP [cytoplasm]
   Genes: KPN_00464

30. Cuprous Oxidase (Cu+1), EC 1.16.3
   O2 + 4 Cu+ + 4 H+ → 4 Cu2+ + 2 H2O  (periplasm)
   Genes: KPN_00131

31. copper transport in via permease (no H+)
   Cu2+ [periplasm] → Cu2+ [cytoplasm]
   Genes: KPN_03453

32. Copper (Cu+2) ABC transporter (periplasm), EC 3.6.3, 3.6.3.4
   ATP [cytoplasm] + Cu2+ [cytoplasm] + H2O [cytoplasm] → H+ [cytoplasm] + Cu2+ [periplasm] + Phosphate [cytoplasm] + ADP [cytoplasm]
   Genes: KPN_03835

33. Fe-enterobactin transport via ABC system (periplasm), EC 3.6.3.34
   ATP [cytoplasm] + H2O [cytoplasm] + Fe-enterobactin [periplasm] → H+ [cytoplasm] + Fe-enterobactin [cytoplasm] + Phosphate [cytoplasm] + ADP [cytoplasm]
   Genes: KPN_00606 and KPN_00607 and KPN_00608 and KPN_00610

34. Enterochelin Esterase (Fe containing)
   Fe-enterobactin + 3 H2O → 3 2,3-dihydroxybenzoylserine + 3 H+ + Fe3+  (cytoplasm)
   Genes: KPN_00603

35. Fe-enterobactin reduction (Fe(III)-unloading)
   Reduced riboflavin + 2 Fe-enterobactin → Riboflavin + 2 H+ + 2 Enterochelin + 2 Fe2+  (cytoplasm)

36. Enterochelin Esterase, EC 3.1.1
   3 H2O + Enterochelin → 3 2,3-dihydroxybenzoylserine + 3 H+  (cytoplasm)
   Genes: KPN_00603

37. magnesium (+2) transport in via diffusion
   magnesium [periplasm] → magnesium [cytoplasm]
   Genes: KPN_04313

38. phosphate reversible transport via symport (periplasm)
   Phosphate [periplasm] + H+ [periplasm] ⇌ H+ [cytoplasm] + Phosphate [cytoplasm]
   Genes: KPN_03858

39. Mercury (Hg+2) ABC transporter (periplasm)
   Hg2+ [cytoplasm] + ATP [cytoplasm] + H2O [cytoplasm] → H+ [cytoplasm] + Hg2+ [periplasm] + Phosphate [cytoplasm] + ADP [cytoplasm]
   Genes: KPN_03835

40. sodium transport out via proton antiport (cytoplasm to periplasm)
   Sodium [cytoplasm] + H+ [periplasm] → H+ [cytoplasm] + Sodium [periplasm]
   Genes: KPN_00874 or KPN_02229

41. SO2 transport via diffusion (periplasm)
   sulfur dioxide [periplasm] ⇌ sulfur dioxide [cytoplasm]
   Genes: KPN_SPONT

42. ferric-dicitrate transport via ABC system (periplasm)
   ATP [cytoplasm] + H2O [cytoplasm] + Fe(III)hydroxamate [periplasm] → H+ [cytoplasm] + Phosphate [cytoplasm] + ADP [cytoplasm] + Fe(III)hydroxamate [cytoplasm]
   Genes: KPN_00166 and KPN_00167 and KPN_00168

43. ammonia reversible transport (periplasm)
   Ammonium [periplasm] ⇌ Ammonium [cytoplasm]
   Genes: KPN_00414

44. nitrate transport in via nitrite antiport (periplasm)
   Nitrate [periplasm] + Nitrite [cytoplasm] → Nitrate [cytoplasm] + Nitrite [periplasm]
   Genes: KPN_02215

45. nitrite transport in via proton symport, reversible (periplasm)
   Nitrite [periplasm] + H+ [periplasm] ⇌ H+ [cytoplasm] + Nitrite [cytoplasm]
   Genes: KPN_02215

46. Cadmium (Cd+2) ABC transporter (periplasm), EC 3.6.3.3, 3.6.3.46
   ATP [cytoplasm] + H2O [cytoplasm] + Cadmium [cytoplasm] → H+ [cytoplasm] + Phosphate [cytoplasm] + ADP [cytoplasm] + Cadmium [periplasm]
   Genes: KPN_03835

47. cadmium (+2) transport in via permease (no H+)
   Cadmium [periplasm] → Cadmium [cytoplasm]
   Genes: KPN_03453

48. cadmium (Cd+2) transport out via proton antiport (periplasm)
   Cadmium [cytoplasm] + H+ [periplasm] → H+ [cytoplasm] + Cadmium [periplasm]
   Genes: KPN_00756 or KPN_04222

49. potassium transport out via proton antiport (periplasm)
   potassium [cytoplasm] + H+ [periplasm] → H+ [cytoplasm] + potassium [periplasm]
   Genes: KPN_00044 or KPN_00874 or KPN_02229 or KPN_03736

50. Potassium ABC transporter (periplasm), EC 3.6.3.10, 3.6.3.12
   potassium [periplasm] + ATP [cytoplasm] + H2O [cytoplasm] → H+ [cytoplasm] + potassium [cytoplasm] + Phosphate [cytoplasm] + ADP [cytoplasm]
   Genes: KPN_00715 and KPN_00716 and KPN_00717

51. potassium transport in via proton symport (periplasm)
   potassium [periplasm] + H+ [periplasm] → H+ [cytoplasm] + potassium [cytoplasm]
   Genes: KPN_04152 or (KPN_01288 and KPN_03690) or (KPN_01288 and KPN_03690 and KPN_04343)

52. zinc (Zn+2) transport out via proton antiport (periplasm)
   Zinc [cytoplasm] + H+ [periplasm] → H+ [cytoplasm] + Zinc [periplasm]
   Genes: KPN_00756 or KPN_04222

53. zinc transport in via permease (no H+)
   Zinc [periplasm] → Zinc [cytoplasm]
   Genes: KPN_03453

54. Zinc (Zn+2) ABC transporter (periplasm), EC 3.6.3.5
   ATP [cytoplasm] + Zinc [cytoplasm] + H2O [cytoplasm] → H+ [cytoplasm] + Phosphate [cytoplasm] + Zinc [periplasm] + ADP [cytoplasm]
   Genes: KPN_03835

55. zinc (Zn+2) transport via ABC system (periplasm), EC 3.6.3.5
   ATP [cytoplasm] + H2O [cytoplasm] + Zinc [periplasm] → H+ [cytoplasm] + Zinc [cytoplasm] + Phosphate [cytoplasm] + ADP [cytoplasm]
   Genes: KPN_02372 and KPN_02373 and KPN_02374

56. nickel transport via ABC system (uptake, periplasm), EC 3.6.3.24
   ATP [cytoplasm] + H2O [cytoplasm] + nickel [periplasm] → H+ [cytoplasm] + nickel [cytoplasm] + Phosphate [cytoplasm] + ADP [cytoplasm]
   Genes: KPN_04654 or (KPN_03850 and KPN_03851 and KPN_03852 and KPN_03853 and KPN_03854)

57. Nickle (Ni+2) ABC transporter (periplasm), EC 3.6.3.24
   nickel [cytoplasm] + ATP [cytoplasm] + H2O [cytoplasm] → H+ [cytoplasm] + Phosphate [cytoplasm] + nickel [periplasm] + ADP [cytoplasm]
   Genes: KPN_03835

58. nickel (+2) transport in via permease (no H+)
   nickel [periplasm] → nickel [cytoplasm]
   Genes: KPN_04313

59. nickle (Ni+2) transport out via proton antiport (periplasm)
   nickel [cytoplasm] + H+ [periplasm] → H+ [cytoplasm] + nickel [periplasm]
   Genes: KPN_00756 or KPN_04222

60. manganese transport in via permease (no H+)
   Mn2+ [periplasm] → Mn2+ [cytoplasm]
   Genes: KPN_03453

61. manganese (Mn+2) transport out via proton antiport (periplasm)
   Mn2+ [cytoplasm] + H+ [periplasm] → H+ [cytoplasm] + Mn2+ [periplasm]
   Genes: KPN_00756 or KPN_04222

62. cobalt (Co+2) transport out via proton antiport (periplasm)
   Co2+ [cytoplasm] + H+ [periplasm] → H+ [cytoplasm] + Co2+ [periplasm]
   Genes: KPN_00756 or KPN_04222

63. cobalt transport in via permease (no H+)
   Co2+ [periplasm] → Co2+ [cytoplasm]
   Genes: KPN_03453 or KPN_04313

64. Cobalt (Co+2) ABC transporter (periplasm)
   Co2+ [cytoplasm] + ATP [cytoplasm] + H2O [cytoplasm] → H+ [cytoplasm] + Co2+ [periplasm] + Phosphate [cytoplasm] + ADP [cytoplasm]
   Genes: KPN_03835

Subsystem: Inorganic Ion Transport and Metabolism